scoGEM: Pyruvate metabolism
Organism: Streptomyces coelicolor A3(2)
11 reactions and 20 genes.
The model file names no subsystems; reactions are grouped by the subsystem or pathway that their identifiers have in BiGG, VMH, KEGG or MetaCyc, so a group may be only a fragment of its pathway.

reaction | equation | compartment | EC | gene rule | PMID
alcohol dehydrogenase (ethanol) | Ethanol + NAD+ <-> Acetaldehyde + H+ + NADH | cytoplasm | 1.1.1.1 | SCJ12.11c [SCO0199] or SCO0259 or 2SC7G11.24 [SCO5262] or SC9H11.16c. [SCO7362] or SCO1705 | -
formate hydrogenlyase complex | Formate + H+ -> CO2 + H2 | cytoplasm | - | SCO6820 | -
D-lactate dehydrogenase (cytochrome) | 2 Ferricytochrome c + D-Lactate -> 2 Ferrocytochrome c + 2 H+ + Pyruvate | cytoplasm | 1.1.2.4 | SCO5966 | -
D-lactate dehydrogenase | D-Lactate + NAD+ <-> H+ + NADH + Pyruvate | cytoplasm | 1.1.1.28 | SCO2118 or SCO3594 | -
Pyruvate dehydrogenase (cytochrome) | H2O + Pyruvate + Ubiquinone -> Acetate + CO2 + ubiquinol-8 | cytoplasm | 1.2.5.1 | SC1A9.19 [SCO6155] or SC6D11.08 [SCO7412] | -
acetate kinase | Acetate + ATP <-> Acetyl phosphate + ADP | cytoplasm | 2.7.2.1 | SCO5424 | -
phosphotransacetylase | Acetyl-CoA + Phosphate <-> Acetyl phosphate + CoA | cytoplasm | 2.3.1.8 | SCO5425 | -
acetyl-CoA synthetase | Acetate + ATP + CoA <-> Acetyl-CoA + AMP + Diphosphate | cytoplasm | 6.2.1.1 | SCO3563 or SC2G5.16 [SCO6195] | -
methylglyoxal reductase;methylglyoxal reductase (NADH-dependent) | (R)-lactaldehyde + NAD+ <-> H+ + methylglyoxal + NADH | cytoplasm | 1.1.1.78 | SCO2824 | -
methylglyoxal oxidase | H2O + methylglyoxal + NAD+ -> 2 H+ + NADH + Pyruvate | cytoplasm | 1.2.1.23 | SCE65.22 [SCO3486] or SCO6441 | -
oxaloacetate carboxy-lyase (pyruvate-forming) | H+ + Oxaloacetate -> CO2 + Pyruvate | cytoplasm | 1.1.1.38 | SCE59.10c [SCO2951] or 2SC7G11.23 [SCO5261] | -

Genes: SCO5424, SCO3563, SC2G5.16, SCJ12.11c, SCO0259, 2SC7G11.24, SC9H11.16c., SCO1705, SCO6820, SCO5966, SCO2824, SCO2118, SCO3594, SCE65.22, SCO6441, SCE59.10c, 2SC7G11.23, SC1A9.19, SC6D11.08, SCO5425